tarmodelspmobe2 (hongzhonglu/AlphaGEM): Transport [erm, n]
Organism: an organism or community that the file does not name
8 reactions.

- 1-phosphatidyl-1D-myo-inositol (1-16:0, 2-16:1) [erm] <-> 1-phosphatidyl-1D-myo-inositol (1-16:0, 2-16:1) [nucleus]. 1-phosphatidyl-1D-myo-inositol (1-16:0, 2-16:1) transport, ER membrane-nucleus, no gene assigned.
- 1-phosphatidyl-1D-myo-inositol (1-16:1, 2-16:1) [erm] <-> 1-phosphatidyl-1D-myo-inositol (1-16:1, 2-16:1) [nucleus]. 1-phosphatidyl-1D-myo-inositol (1-16:1, 2-16:1) transport, ER membrane-nucleus, no gene assigned.
- 1-phosphatidyl-1D-myo-inositol (1-18:0, 2-16:1) [erm] <-> 1-phosphatidyl-1D-myo-inositol (1-18:0, 2-16:1) [nucleus]. 1-phosphatidyl-1D-myo-inositol (1-18:0, 2-16:1) transport, ER membrane-nucleus, no gene assigned.
- 1-phosphatidyl-1D-myo-inositol (1-18:1, 2-16:1) [erm] <-> 1-phosphatidyl-1D-myo-inositol (1-18:1, 2-16:1) [nucleus]. 1-phosphatidyl-1D-myo-inositol (1-18:1, 2-16:1) transport, ER membrane-nucleus, no gene assigned.
- 1-phosphatidyl-1D-myo-inositol (1-16:0, 2-18:1) [erm] <-> 1-phosphatidyl-1D-myo-inositol (1-16:0, 2-18:1) [nucleus]. 1-phosphatidyl-1D-myo-inositol (1-16:0, 2-18:1) transport, ER membrane-nucleus, no gene assigned.
- 1-phosphatidyl-1D-myo-inositol (1-16:1, 2-18:1) [erm] <-> 1-phosphatidyl-1D-myo-inositol (1-16:1, 2-18:1) [nucleus]. 1-phosphatidyl-1D-myo-inositol (1-16:1, 2-18:1) transport, ER membrane-nucleus, no gene assigned.
- 1-phosphatidyl-1D-myo-inositol (1-18:0, 2-18:1) [erm] <-> 1-phosphatidyl-1D-myo-inositol (1-18:0, 2-18:1) [nucleus]. 1-phosphatidyl-1D-myo-inositol (1-18:0, 2-18:1) transport, ER membrane-nucleus, no gene assigned.
- 1-phosphatidyl-1D-myo-inositol (1-18:1, 2-18:1) [erm] <-> 1-phosphatidyl-1D-myo-inositol (1-18:1, 2-18:1) [nucleus]. 1-phosphatidyl-1D-myo-inositol (1-18:1, 2-18:1) transport, ER membrane-nucleus, no gene assigned.